Rectum.out.p_ctg.gfa.seq.fa.len.circular.fa.058 (ParkinsonLab/ChickenGIT_modeling): 3,5-dichlorocatechol degradation
Organism: an organism or community that the file does not name
3 reactions and 1 gene.

1. 3-oxoadipate:NAD+ oxidoreductase, EC 1.3.1.32
   H+ + NADH + Maleylacetate => NAD + 3-Oxoadipate  (cytosol)
   Genes: Rectum_out_p_ctg_gfa_seq_fa_len_circular_595368_596795
   KEGG R02988; MetaNetX MNXR107871

2. 3-oxoadipate:NADP+ oxidoreductase, EC 1.3.1.32
   H+ + NADPH + Maleylacetate => NADP + 3-Oxoadipate  (cytosol)
   Genes: Rectum_out_p_ctg_gfa_seq_fa_len_circular_595368_596795
   KEGG R02989; MetaNetX MNXR107872

3. maleylacetate reductase, EC 1.3.1.32
   H+ + NADH + 5-Methylmaleylacetate => NAD + 2-Methyl-3-oxoadipate  (cytosol)
   Genes: Rectum_out_p_ctg_gfa_seq_fa_len_circular_595368_596795